Folate Metabolism in Bacillus subtilis subsp. subtilis str. 168
Subsystem of ah1.chip10.200301_constrained (YahyaFarooqi/AntiGEM), a genome-scale metabolic model of Bacillus subtilis subsp. subtilis str. 168. It holds 8 reactions and 10 genes.
The model file names no subsystems; reactions are grouped by the subsystem or pathway that their identifiers have in BiGG, VMH, KEGG or MetaCyc, so a group may be only a fragment of its pathway.

1. Alkaline phosphatase  Dihydroneopterin, EC 3.1.3.1
   2-Amino-4-hydroxy-6-(erythro-1,2,3-trihydroxypropyl)dihydropteridine triphosphate + 3 H2O → Dihydroneopterin + 2 H+ + 3 Phosphate  (cytosol)
   Genes: phoA or phoB

2. Glycolaldehyde dehydrogenase, EC 1.2.1.21
   Glycolaldehyde + H2O + NAD+ → Glycolate + 2 H+ + NADH  (cytosol)
   Genes: aldY or aldX or dhaS

3. 2-amino-4-hydroxy-6-hydroxymethyldihydropteridine diphosphokinase
   2 Amino 4 hydroxy 6 hydroxymethyl 7 8 dihydropteridine + ATP → 2 Amino 4 hydroxy 6 hydroxymethyl 7 8 dihydropteridine diphosphate + AMP + H+  (cytosol)
   Genes: folK

4. Dihydropteroate synthase, EC 2.5.1.15
   2 Amino 4 hydroxy 6 hydroxymethyl 7 8 dihydropteridine diphosphate + 4-Aminobenzoate → Dihydropteroate + Diphosphate  (cytosol)
   Genes: folP

5. Methylenetetrahydrofolate dehydrogenase (NADP), EC 1.5.1.5
   5,10-Methylenetetrahydrofolate + NADP+ → 5,10-Methenyltetrahydrofolate + NADPH  (cytosol)
   Genes: folD

6. Methenyltetrahydrofolate cyclohydrolase, EC 3.5.4.9, 1.5.1.15
   H2O + 5,10-Methenyltetrahydrofolate → 10-Formyltetrahydrofolate + H+  (cytosol)
   Genes: folD

7. Formyltetrahydrofolate deformylase, EC 3.5.1.10
   10-Formyltetrahydrofolate + H2O → Formate + H+ + 5,6,7,8-Tetrahydrofolate  (cytosol)
   Genes: purU

8. 5 10 methylenetetrahydrofolatereductase  NADPH, EC 1.5.1.20
   2 H+ + 5,10-Methylenetetrahydrofolate + NADPH → 5-Methyltetrahydrofolate + NADP+  (cytosol)
   Genes: samT

Genes: folP, phoA, phoB, aldY, aldX, dhaS, purU, folK, folD, samT